Degradation of aromatic compounds - Roseateles amylovorans
KEGG pathway roi01220
Organism: Roseateles amylovorans (Prokaryotes > Bacteria > Betaproteobacteria > Roseateles)
Projected from a reference pathway through KEGG orthologs, so not all of it need apply to this organism.
Only part of this genome's gene assignments is listed here.
Class: Pathway map

[Reactions]
  4-Hydroxy-2-oxopentanoate => Pyruvate + Acetaldehyde. Acetaldehyde + Pyruvate <=> 4-Hydroxy-2-oxopentanoate (R00750, EC 4.1.3.39). Catalysed by 4-hydroxy 2-oxovalerate aldolase: dmpG (N4261_21135).
  Acetaldehyde => Acetyl-CoA. Acetaldehyde + CoA + NAD+ <=> Acetyl-CoA + NADH + H+ (R00228, EC 1.2.1.10). Catalysed by acetaldehyde dehydrogenase: N4261_21130.
  trans-3-Hydroxycinnamate => trans-2,3-Dihydroxycinnamate. trans-3-Hydroxycinnamate + Oxygen + NADH + H+ <=> trans-2,3-Dihydroxycinnamate + H2O + NAD+ (R06787, EC 1.14.13.127). Catalysed by 3-(3-hydroxy-phenyl)propionate hydroxylase: N4261_19790.
  2-Carboxy-2,5-dihydro-5-oxofuran-2-acetate => 2-Oxo-2,3-dihydrofuran-5-acetate. 2-Carboxy-2,5-dihydro-5-oxofuran-2-acetate <=> 2-Oxo-2,3-dihydrofuran-5-acetate + CO2 (R03470, EC 4.1.1.44). Catalysed by 4-carboxymuconolactone decarboxylase: N4261_18125.
  Phenol => 4-Hydroxybenzoate. 4-Hydroxybenzoate <=> Phenol + CO2 (R01238, EC 4.1.1.61). Catalysed by flavin prenyltransferase: N4261_22720.
  3-(3-Hydroxyphenyl)propanoic acid => 3-(2,3-Dihydroxyphenyl)propanoate. 3-(3-Hydroxyphenyl)propanoic acid + Oxygen + NADH + H+ <=> 3-(2,3-Dihydroxyphenyl)propanoate + H2O + NAD+ (R06786, EC 1.14.13.127). Catalysed by 3-(3-hydroxy-phenyl)propionate hydroxylase: N4261_19790.
  1-Hydroxymethylnaphthalene => 1-Naphthaldehyde. 1-Hydroxymethylnaphthalene + NAD+ <=> 1-Naphthaldehyde + NADH + H+ (R06917, EC 1.1.1.1). Catalysed by S-(hydroxymethyl)glutathione dehydrogenase / alcohol dehydrogenase: N4261_13240; alcohol dehydrogenase, propanol-preferring: N4261_14915.
  (2-Naphthyl)methanol => 2-Naphthaldehyde. (2-Naphthyl)methanol + NAD+ <=> 2-Naphthaldehyde + NADH + H+ (R06927, EC 1.1.1.1). Catalysed by S-(hydroxymethyl)glutathione dehydrogenase / alcohol dehydrogenase: N4261_13240; alcohol dehydrogenase, propanol-preferring: N4261_14915.
